v4.1.2 (Halion1/dFBA-Y.lipo): Histidine metabolism
Organism: Yarrowia lipolytica
20 reactions and 11 genes.

reaction | equation | compartment | EC | gene rule | PMID
aldehyde dehydrogenase (3-aminopropanal, NAD) | H2O + NAD + 3-aminopropanal → beta-alanine + 2 H+ + NADH | cytoplasm | 1.2.1.3 | YALI0C03025g or YALI0D07942g or YALI0E00264g or YALI0F04444g | 12586697
aldehyde dehydrogenase (acetaldehyde, NADP) | acetaldehyde + H2O + NADP(+) → acetate + 2 H+ + NADPH | cytoplasm | 1.2.1.4 | YALI0C03025g or YALI0D07942g or YALI0E00264g or YALI0F04444g | 15256563
aldehyde dehydrogenase (acetylaldehyde, NAD) | acetaldehyde + H2O + NAD → acetate + 2 H+ + NADH | mitochondrion | 1.2.1.5 | YALI0C03025g or YALI0D07942g or YALI0E00264g or YALI0F04444g | 15256563
aldehyde dehydrogenase (acetylaldehyde, NADP) | acetaldehyde + H2O + NADP(+) → acetate + 2 H+ + NADPH | mitochondrion | 1.2.1.5 | YALI0C03025g or YALI0D07942g or YALI0E00264g or YALI0F04444g | 15256563
aldehyde dehydrogenase (indole-3-acetaldehyde, NAD) | H2O + indol-3-ylacetaldehyde + NAD → 2 H+ + indole-3-acetate + NADH | mitochondrion | 1.2.1.5 | YALI0C03025g or YALI0D07942g or YALI0E00264g or YALI0F04444g | -
aldehyde dehydrogenase (indole-3-acetaldehyde, NADP) | H2O + indol-3-ylacetaldehyde + NADP(+) → 2 H+ + indole-3-acetate + NADPH | cytoplasm | 1.2.1.4 | YALI0C03025g or YALI0D07942g or YALI0E00264g or YALI0F04444g | -
aldehyde dehydrogenase (indole-3-acetaldehyde, NADP) | H2O + indol-3-ylacetaldehyde + NADP(+) → 2 H+ + indole-3-acetate + NADPH | mitochondrion | 1.2.1.5 | YALI0C03025g or YALI0D07942g or YALI0E00264g or YALI0F04444g | 9675847
aldehyde dehydrogenase (phenylacetaldehyde, NAD) | H2O + NAD + phenylacetaldehyde → 2 H+ + NADH + phenylacetic acid | cytoplasm | 1.2.1.3 | YALI0C03025g or YALI0D07942g or YALI0E00264g or YALI0F04444g | 8801420
Aminobutyraldehyde dehydrogenase | 4-aminobutanal + H2O + NAD → gamma-aminobutyrate + 2 H+ + NADH | mitochondrion | 1.2.1.5 | YALI0C03025g or YALI0D07942g or YALI0E00264g or YALI0F04444g | -
ATP phosphoribosyltransferase | ATP + PRPP → diphosphate + 5-phosphoribosyl-ATP | cytoplasm | 2.4.2.17 | YALI0C05170g | -
phosphoribosyl-ATP pyrophosphatase | H2O + 5-phosphoribosyl-ATP → diphosphate + H+ + 1-(5-phosphoribosyl)-5'-AMP | cytoplasm | 1.1.1.23, 3.5.4.19, 3.6.1.31 | YALI0A15950g | -
phosphoribosyl-AMP cyclohydrolase | H2O + 1-(5-phosphoribosyl)-5'-AMP → 1-(5-phospho-D-ribosyl)-5-[(5-phospho-D-ribosylamino)methylideneamino]imidazole-4-carboxamide | cytoplasm | 1.1.1.23, 3.5.4.19, 3.6.1.31 | YALI0A15950g | 7049842
1-(5-phosphoribosyl)-5-[(5-phosphoribosylamino)methylideneamino)imidazole-4-carboxamide isomerase | 1-(5-phospho-D-ribosyl)-5-[(5-phospho-D-ribosylamino)methylideneamino]imidazole-4-carboxamide → 5-[(5-phospho-1-deoxy-D-ribulos-1-ylamino)methylideneamino]-1-(5-phospho-D-ribosyl)imidazole-4-carboxamide | cytoplasm | 5.3.1.16 | YALI0F05192g | -
Imidazole-glycerol-3-phosphate synthase | 5-[(5-phospho-1-deoxy-D-ribulos-1-ylamino)methylideneamino]-1-(5-phospho-D-ribosyl)imidazole-4-carboxamide + L-glutamine → AICAR + D-erythro-1-(imidazol-4-yl)glycerol 3-phosphate + H+ + L-glutamate | cytoplasm | 2.4.2.-, 4.1.3.- | YALI0C07128g | -
imidazoleglycerol-phosphate dehydratase | D-erythro-1-(imidazol-4-yl)glycerol 3-phosphate → 3-(imidazol-4-yl)-2-oxopropyl dihydrogen phosphate + H2O | cytoplasm | 4.2.1.19 | YALI0E33957g | -
histidinol-phosphate transaminase | 3-(imidazol-4-yl)-2-oxopropyl dihydrogen phosphate + L-glutamate → 2-oxoglutarate + L-histidinol phosphate | cytoplasm | 2.6.1.9 | YALI0E01254g | -
histidinol-phosphatase | H2O + L-histidinol phosphate → phosphate + L-histidinol | cytoplasm | 3.1.3.15 | YALI0E05049g | -
histidinol dehydrogenase | H2O + 2 NAD + L-histidinol → 3 H+ + L-histidine + 2 NADH | cytoplasm | 1.1.1.23, 3.5.4.19, 3.6.1.31 | YALI0A15950g | -
acetaldehyde dehydrogenase | acetaldehyde + H2O + NAD → acetate + H+ + NADH | cytoplasm | 1.2.1.3 | YALI0C03025g or YALI0D07942g or YALI0E00264g or YALI0F04444g | -
raffinose invertase | raffinose → D-fructose + melibiose | extracellular | 5.3.1.16 | YALI0F05192g | 4967422